Others in Escherichia coli O111 H str 11128
Subsystem of AGORA2 Escherichia coli O111 H str 11128, a genome-scale metabolic model of Escherichia coli O111 H str 11128, version 2.01. It holds 4 reactions and 4 genes.

1. Carnityl-CoA dehydratse (CRNCDH), EC 4.2.1.149
   L-Carnitinyl-CoA <=> crotonobetainyl-CoA + Water  (cytosol)
   Genes: ECO111_RS00195

2. 2,3-dihydroxybenzoate adenylate synthase (DHBS), EC 2.7.7.58
   2,3-Dihydroxybenzoate + ATP + proton => (2,3-Dihydroxybenzoyl)adenylate + Diphosphate  (cytosol)
   Genes: ECO111_RS03235

3. NADPH protein-disulfide oxidoreductase (PRODTHLOX)
   Nicotinamide adenine dinucleotide phosphate + Protein dithiol <=> proton + Nicotinamide adenine dinucleotide phosphate - reduced + Protein disulfide  (cytosol)
   Genes: ECO111_RS26755

4. Peptide-methionine thioredoxin-disulfide S-oxidoreductase (TRDOXOX)
   Water + Peptide-L-methionine + Oxidized thioredoxin <=> Peptide-L-methionine (R)-S-oxide + Reduced thioredoxin  (cytosol)
   Genes: ECO111_RS11935

Genes: ECO111_RS00195, ECO111_RS03235, ECO111_RS26755, ECO111_RS11935